SRR9222461.asm1 (Gibbons-Lab/2021_microbiome_course_data): Metabolite Repair
Organism: an organism or community that the file does not name
8 reactions and 2 genes.
The model file names no subsystems; reactions are grouped by the subsystem or pathway that their identifiers have in BiGG, VMH, KEGG or MetaCyc, so a group may be only a fragment of its pathway.

- H2O + NADH -> (R)-NADHX in the cytosol. NADH hydratase, encoded by k141_31_62 (can also be spontaneous).
- Adenosine 5'-(3-{5-[(2S)-5-carbamoyl-2-hydroxy-3,4-dihydropyridin-1-yl]-5-deoxy-?-D-ribofuranosyl} dihydrogen diphosphate) <-> (R)-NADHX in the cytosol. NADHX epimerase, encoded by k141_24_64.
- H2O + NADH -> Adenosine 5'-(3-{5-[(2S)-5-carbamoyl-2-hydroxy-3,4-dihydropyridin-1-yl]-5-deoxy-?-D-ribofuranosyl} dihydrogen diphosphate) in the cytosol. NADH hydratase, encoded by k141_31_62 (can also be spontaneous).
- ADP + Adenosine 5'-(3-{5-[(2S)-5-carbamoyl-2-hydroxy-3,4-dihydropyridin-1-yl]-5-deoxy-?-D-ribofuranosyl} dihydrogen diphosphate) -> AMP + H+ + NADH + Phosphate in the cytosol. NADHX dehydratase, encoded by k141_24_64.
- H2O + NADPH -> (R)-NADPHX in the cytosol. NADPH hydratase, encoded by k141_31_62 (can also be spontaneous).
- (R)-NADPHX <-> (S)-NADPHX in the cytosol. NADPHX epimerase, encoded by k141_24_64.
- ADP + (S)-NADPHX -> AMP + H+ + NADPH + Phosphate in the cytosol. NADPHX dehydratase, encoded by k141_24_64.
- H2O + NADPH -> (S)-NADPHX in the cytosol. NADPH hydratase, encoded by k141_31_62 (can also be spontaneous).

Genes: k141_31_62, k141_24_64